One subsystem of SRR9206510.asm1 (Gibbons-Lab/2021_microbiome_course_data), a genome-scale metabolic model of an organism or community that the file does not name: 5 reactions and 3 genes.
The model file names no subsystems; reactions are grouped by the subsystem or pathway that their identifiers have in BiGG, VMH, KEGG or MetaCyc, so a group may be only a fragment of its pathway.

- 4-Amino-5-hydroxymethyl-2-methylpyrimidine + CTP -> 4-Amino-2-methyl-5-phosphomethylpyrimidine + CDP + H+ in the cytosol. Hydroxymethylpyrimidine kinase (CTP), encoded by k141_93_145.
- 4-Amino-5-hydroxymethyl-2-methylpyrimidine + UTP -> 4-Amino-2-methyl-5-phosphomethylpyrimidine + H+ + UDP in the cytosol. Hydroxymethylpyrimidine kinase (UTP), encoded by k141_93_145.
- 4-Amino-5-hydroxymethyl-2-methylpyrimidine + GTP -> 4-Amino-2-methyl-5-phosphomethylpyrimidine + GDP + H+ in the cytosol. Hydroxymethylpyrimidine kinase (GTP), encoded by k141_93_145.
- FADH2 + H+ + 5,10-Methylenetetrahydrofolate -> 5-Methyltetrahydrofolate + FAD in the cytosol. 5,10-methylenetetrahydrofolate reductase (FADH2) (EC 1.7.99.5), encoded by k141_26_29.
- D-4'-Phosphopantothenate + CTP + L-Cysteine -> N-((R)-4-Phosphopantothenoyl)-L-cysteine + CDP + H+ + Phosphate in the cytosol. Phosphopantothenate-cysteine ligase (EC 6.3.2.5), encoded by k141_87_6.

Subsystem: Vitamins and Cofactor Biosynthesis